One subsystem of filtered-Reactions.tbl (DriesClose/Validation-PaRMMoSaHN), a genome-scale metabolic model of an organism or community that the file does not name: 4 reactions and 6 genes.

1. L-serine ammonia-lyase, EC 4.3.1.19, 4.2.1.16
   L-Serine → Pyruvate + NH3  (cytosol)
   Genes: EABAIN_04440 and EABAIN_04445

2. propanoyl-CoA:phosphate propanoyltransferase, EC 2.3.1.222
   Phosphate + Propionyl-CoA ⇌ CoA + Propionyl phosphate  (cytosol)
   Genes: EABAIN_08950

3. L-threonine ammonia-lyase (2-oxobutanoate-forming), EC 4.3.1.19, 4.2.1.16
   L-Threonine → NH3 + 2-Oxobutyrate  (cytosol)
   Genes: EABAIN_06490

4. ATP:branched-chain-fatty-acid 1-phosphotransferase, EC 2.7.2.7, 2.7.2.1, 2.7.2.15, 2.7.2.14
   H+ + ATP + Isobutyrate ⇌ ADP + 2-Methylpropionyl phosphate  (cytosol)
   Genes: EABAIN_11190 or EABAIN_11195

Genes: EABAIN_04440, EABAIN_04445, EABAIN_08950, EABAIN_06490, EABAIN_11190, EABAIN_11195

Subsystem: L-threonine degradation I